1247414.3 (emmamglass/PATHGENN): Pantothenate and CoA biosynthesis
Organism: Neisseria gonorrhoeae NG-k51.05
13 reactions and 12 genes.
The model file names no subsystems; reactions are grouped by the subsystem or pathway that their identifiers have in BiGG, VMH, KEGG or MetaCyc, so a group may be only a fragment of its pathway.
Gene identifiers with a prefix, such as ngk:NGK_2238, appear to be sequence matches in KEGG and can belong to other species.

reaction | equation | compartment | EC | gene rule | PMID
ATP:pantothenate 4'-phosphotransferase | Pantetheine + ATP <-> Phosphopantetheine + ADP + H+ | cytosol | 2.7.1.33, 2.7.1.34 | ngk:NGK_2238 | -
Pantetheine-Phosphate Adenylyltransferase | ATP + Phosphopantetheine -> PPi + Dephospho-CoA | cytosol | 2.7.7.3 | ngk:NGK_2547 | -
Dephospho-Coa Kinase | Dephospho-CoA + ATP -> ADP + CoA + H+ | cytosol | 2.7.1.24 | ngk:NGK_2058 or asu:Asuc_0609 | -
ATP:pantothenate 4'-phosphotransferase | N-Pantothenoylcysteine + ATP <-> (R)-4'-Phosphopantothenoyl-L-cysteine + ADP + H+ | cytosol | 2.7.1.33 | ngk:NGK_2238 | -
N-[(R)-4'-Phosphopantothenoyl]-L-cysteine carboxy-lyase | (R)-4'-Phosphopantothenoyl-L-cysteine + H+ -> CO2 + Phosphopantetheine | cytosol | 4.1.1.36 | ngo:NGO1307 | -
Acetolactate Synthase | 2 Pyruvate + H+ -> ALCTT + CO2 | cytosol | 2.2.1.6 | ngk:NGK_0273 or nme:NMB1576 or rub:GBA63_11955 | -
2,3-Dihydroxy-3-Methylbutanoate:Nadp+ Oxidoreductase (Isomerizing) | NADPH + H+ + ALCTT <-> NADP + 2,3-Dihydroxy-isovalerate | cytosol | 1.1.1.86 | ngo:NGO1233 | -
2,3-Dihydroxy-3-methylbutanoate hydro-lyase | 2,3-Dihydroxy-isovalerate -> H2O + 3-Methyl-2-oxobutanoate | cytosol | 4.2.1.9 | ngk:NGK_0999 | -
3-CH3-2-OXOBUTANOATE-OH-CH3-XFER-RXN | H2O + 3-Methyl-2-oxobutanoate + 5-10-Methylenetetrahydrofolate <-> 2-Dehydropantoate + Tetrahydrofolate | cytosol | 2.1.2.11 | ngo:NGO0436 | -
CoA:apo-[acyl-carrier-protein] pantetheinephosphotransferase | apo-ACP + CoA <-> Adenosine 3-5-bisphosphate + ACP | cytosol | 2.7.8.-, 2.7.8.7 | ngo:NGO1507 | -
ATP:pantothenate 4-phosphotransferase | PAN [extracellular] + H2O [cytosol] + ATP [cytosol] -> ADP [cytosol] + Phosphate [cytosol] + H+ [cytosol] + PAN [cytosol] | several | - | - | -
ATP:pantothenate 4'-phosphotransferase | ATP + PAN <-> 4-phosphopantothenate + ADP + H+ | cytosol | 2.7.1.33 | ngk:NGK_2238 | -
(R)-4'-Phosphopantothenate:L-Cysteine Ligase | 4-phosphopantothenate + CTP + L-Cysteine -> PPi + CMP + 2 H+ + (R)-4'-Phosphopantothenoyl-L-cysteine | cytosol | 6.3.2.5 | ngo:NGO1307 | -

Genes: ngk:NGK_2058, asu:Asuc_0609, ngk:NGK_0999, ngo:NGO0436, ngk:NGK_2238, ngk:NGK_0273, nme:NMB1576, rub:GBA63_11955, ngo:NGO1307, ngo:NGO1507, ngk:NGK_2547, ngo:NGO1233